One subsystem of E. coli iJR904 (bioasp/meneco-pp), a genome-scale metabolic model of an organism or community that the file does not name: 74 reactions.
The model file names no subsystems; reactions are grouped by the subsystem or pathway that their identifiers have in BiGG, VMH, KEGG or MetaCyc, so a group may be only a fragment of its pathway.

1. Aerobactin secretion (to periplasm)
   Aerobactin minus Fe3 [cytosol] + H+ [periplasm] -> H+ [cytosol] + Aerobactin minus Fe3 [periplasm]

2. Arsenate reductase, EC 1.20.4.1
   Arsenate + 2 Reduced glutathione -> H2O + Oxidized glutathione + Arsenite  (cytosol)

3. Calcium / sodium antiporter (1:1)
   Calcium [cytosol] + Sodium [periplasm] <-> Sodium [cytosol] + Calcium [periplasm]

4. Chloride transport out via proton antiport (2:1) (periplasm)
   2 Chloride [periplasm] + H+ [cytosol] -> 2 Chloride [cytosol] + H+ [periplasm]

5. Coprogen(Fe(III)) reductase
   2 Coprogen + Reduced FMN -> 2 H+ + FMN C17H19N4O9P + 2 Fe2+ + 2 cpgn-un  (cytosol)

6. Coprogen unloaded secretion
   cpgn-un [cytosol] + H+ [periplasm] -> H+ [cytosol] + cpgn-un [periplasm]

7. Coprogen unloaded secretion (extracellular)
   cpgn-un [periplasm] + H+ [periplasm] -> H+ [cytosol] + cpgn-un [extraorganism]

8. Coprogen Fe-loading reaction (spontaneaous)
   cpgn-un + Iron (Fe3+) -> Coprogen  (extraorganism)

9. Copper (Cu +1) ABC transporter (periplasm), EC 3.6.3.54
   ATP C10H12N5O13P3 [cytosol] + Cu+ [cytosol] + H2O [cytosol] -> ADP C10H12N5O10P2 [cytosol] + H+ [cytosol] + Cu+ [periplasm] + Phosphate [cytosol]

10. Cuprous Oxidase (Cu+1), EC 1.16.3
   4 Cu+ + 4 H+ + O2 -> 2 H2O + 4 Copper  (periplasm)

11. Copper (Cu+2) ABC transporter (periplasm), EC 3.6.3, 3.6.3.4
   ATP C10H12N5O13P3 [cytosol] + Copper [cytosol] + H2O [cytosol] -> ADP C10H12N5O10P2 [cytosol] + H+ [cytosol] + Phosphate [cytosol] + Copper [periplasm]

12. Cyanide sulfurtransferase (periplasmic), EC 2.8.1.1
   Hydrogen cyanide + Thiosulfate -> Thiocyanate + Sulfite + H+  (periplasm)

13. Enterochelin Esterase (Fe containing)
   Fe-enterobactin + 3 H2O -> 3 H+ + Iron (Fe3+) + 3 2,3-dihydroxybenzoylserine  (cytosol)

14. FMNH2-dependent monooxygenase, EC 1.14.14.5
   Reduced FMN + Isethionic acid + O2 -> Sulfite + H+ + FMN C17H19N4O9P + Glycolaldehyde + H2O  (cytosol)

15. FMNH2-dependent monooxygenase (methanesulfonate), EC 1.14.14.34, 1.14.14.5, 1.14.14.
   Reduced FMN + Methanesulfonate + O2 -> Sulfite + H+ + FMN C17H19N4O9P + Formaldehyde + H2O  (cytosol)

16. FMNH2-dependent monooxygenase (ethanesulfonate)
   Ethanesulfonate + Reduced FMN + O2 -> Sulfite + H+ + FMN C17H19N4O9P + H2O + Acetaldehyde  (cytosol)

17. FMNH2-dependent monooxygenase (butanesulfonate), EC 1.14.14.5
   Butanesulfonate + Reduced FMN + O2 -> Sulfite + H+ + FMN C17H19N4O9P + H2O + Butanal C4H8O  (cytosol)

18. Iron (II) transport in via proton symport (periplasm)
   Fe2+ [periplasm] + H+ [periplasm] -> H+ [cytosol] + Fe2+ [cytosol]

19. Iron (+2) transport in via permease (no H+)
   Fe2+ [periplasm] -> Fe2+ [cytosol]

20. Iron transport from ferric-dicitrate via ABC system (periplasm)
   ATP C10H12N5O13P3 [cytosol] + Fe(III)dicitrate [periplasm] + H2O [cytosol] -> ADP C10H12N5O10P2 [cytosol] + H+ [cytosol] + Iron (Fe3+) [cytosol] + 2 Citrate [cytosol] + Phosphate [cytosol]

21. Ferric 2,3-dihydroxybenzoylserine transport via ABC system (periplasm)
   ATP C10H12N5O13P3 [cytosol] + Ferric 2,3-dihydroxybenzoylserine [periplasm] + H2O [cytosol] -> ADP C10H12N5O10P2 [cytosol] + H+ [cytosol] + Ferric 2,3-dihydroxybenzoylserine [cytosol] + Phosphate [cytosol]

22. Release of Fe(III) from ferric 2,3-dihydroxybenzoylserine
   Ferric 2,3-dihydroxybenzoylserine -> Iron (Fe3+) + 2,3-dihydroxybenzoylserine  (cytosol)

23. Ferric-dicitrate transport via ABC system (periplasm)
   ATP C10H12N5O13P3 [cytosol] + Fe(III)hydroxamate [periplasm] + H2O [cytosol] -> ADP C10H12N5O10P2 [cytosol] + H+ [cytosol] + Fe(III)hydroxamate [cytosol] + Phosphate [cytosol]

24. Fe(III)hydroxamate reductase
   Flavin adenine dinucleotide reduced + 2 Fe(III)hydroxamate -> 2 H+ + 2 fe3hox-un + 2 Fe2+ + Flavin adenine dinucleotide oxidized  (cytosol)

25. Fe(III)hydroxamate unloaded secretion
   fe3hox-un [cytosol] + H+ [periplasm] -> H+ [cytosol] + fe3hox-un [periplasm]

26. Fe(III)hydroxamate reductase
   2 Fe(III)hydroxamate + Reduced FMN -> 2 H+ + FMN C17H19N4O9P + 2 fe3hox-un + 2 Fe2+  (cytosol)

27. Fe(III)hydroxamate reductase
   2 Fe(III)hydroxamate + Reduced riboflavin -> 2 H+ + 2 fe3hox-un + Riboflavin C17H20N4O6 + 2 Fe2+  (cytosol)

28. Fe(III) hydroxamate Fe-loading reaction (spontaneaous)
   Iron (Fe3+) + fe3hox-un -> Fe(III)hydroxamate  (extraorganism)

29. Iron (III) transport via ABC system (periplasm to cytoplasm), EC 3.6.3.30
   ATP C10H12N5O13P3 [cytosol] + Iron (Fe3+) [periplasm] + H2O [cytosol] -> ADP C10H12N5O10P2 [cytosol] + H+ [cytosol] + Iron (Fe3+) [cytosol] + Phosphate [cytosol]

30. Ferrichrome transport via ABC system (periplasm), EC 3.6.3.34
   ATP C10H12N5O13P3 [cytosol] + Ferrichrome [periplasm] + H2O [cytosol] -> ADP C10H12N5O10P2 [cytosol] + H+ [cytosol] + Phosphate [cytosol] + Ferrichrome [cytosol]

31. Ferrichrome reductase
   Flavin adenine dinucleotide reduced + 2 Ferrichrome -> 2 H+ + 2 fecrm-un + 2 Fe2+ + Flavin adenine dinucleotide oxidized  (cytosol)

32. Ferrichrome (minus Fe) secretion (to periplasm)
   fecrm-un [cytosol] + H+ [periplasm] -> fecrm-un [periplasm] + H+ [cytosol]

33. Ferrichrome reductase
   2 Ferrichrome + Reduced FMN -> 2 H+ + FMN C17H19N4O9P + 2 fecrm-un + 2 Fe2+  (cytosol)

34. Ferrichrome Fe(III)-loading reaction (spontaneous)
   Iron (Fe3+) + fecrm-un -> Ferrichrome  (extraorganism)

35. Fe-enterobactin reduction (Fe(III)-unloading)
   Flavin adenine dinucleotide reduced + 2 Fe-enterobactin -> 2 H+ + 2 Enterochelin + 2 Fe2+ + Flavin adenine dinucleotide oxidized  (cytosol)

36. Fe-enterobactin reduction (Fe(III)-unloading)
   2 Fe-enterobactin + Reduced FMN -> 2 H+ + FMN C17H19N4O9P + 2 Enterochelin + 2 Fe2+  (cytosol)

37. Fe-enterobactin reduction (Fe(III)-unloading)
   2 Fe-enterobactin + Reduced riboflavin -> 2 H+ + 2 Enterochelin + Riboflavin C17H20N4O6 + 2 Fe2+  (cytosol)

38. Enterochelin transport (secretion periplasm)
   Enterochelin [periplasm] + H+ [periplasm] -> H+ [cytosol] + Enterochelin [extraorganism]

39. Enterobactin Fe(III) binding (spontaneous)
   Enterochelin + Iron (Fe3+) -> Fe-enterobactin  (extraorganism)

40. Ferroxamine transport via ABC system (periplasm)
   ATP C10H12N5O13P3 [cytosol] + Generic ferrioxamine-Fe-III [periplasm] + H2O [cytosol] -> ADP C10H12N5O10P2 [cytosol] + H+ [cytosol] + Phosphate [cytosol] + Generic ferrioxamine-Fe-III [cytosol]

41. Ferroxamine reductase
   Flavin adenine dinucleotide reduced + 2 Generic ferrioxamine-Fe-III -> 2 H+ + 2 feoxam-un + 2 Fe2+ + Flavin adenine dinucleotide oxidized  (cytosol)

42. Ferroxamine (minus Fe3) secretion (to periplasm)
   feoxam-un [cytosol] + H+ [periplasm] -> feoxam-un [periplasm] + H+ [cytosol]

43. Ferroxamine (minus Fe3) secretion (to extracellular)
   feoxam-un [periplasm] + H+ [periplasm] -> H+ [cytosol] + feoxam-un [extraorganism]

44. Ferroxamine reductase
   2 Generic ferrioxamine-Fe-III + Reduced FMN -> 2 H+ + FMN C17H19N4O9P + 2 feoxam-un + 2 Fe2+  (cytosol)

45. Ferroxamine reductase
   2 Generic ferrioxamine-Fe-III + Reduced riboflavin -> 2 H+ + 2 feoxam-un + Riboflavin C17H20N4O6 + 2 Fe2+  (cytosol)

46. Hydrogen sulfide oxidation
   Hydrogen sulfide + 2 O2 -> 2 H+ + Sulfate  (cytosol)

47. Mercury (Hg+2) ABC transporter (periplasm)
   ATP C10H12N5O13P3 [cytosol] + H2O [cytosol] + Mercury charged 2 Hg [cytosol] -> ADP C10H12N5O10P2 [cytosol] + H+ [cytosol] + Phosphate [cytosol] + Mercury charged 2 Hg [periplasm]

48. Mercury (Hg+2) transport out via proton antiport (periplasm)
   H+ [periplasm] + Mercury charged 2 Hg [cytosol] -> H+ [cytosol] + Mercury charged 2 Hg [periplasm]

49. Magnesium (+2) transport in via diffusion
   Magnesium [periplasm] -> Magnesium [cytosol]

50. Magnesium (Mg+2) ABC transporter (ubtake, periplasm), EC 3.6.3.2
   ATP C10H12N5O13P3 [cytosol] + H2O [cytosol] + Magnesium [periplasm] -> ADP C10H12N5O10P2 [cytosol] + H+ [cytosol] + Phosphate [cytosol] + Magnesium [cytosol]

51. Nitrious oxide transport (diffusion)
   Nitrous oxide [periplasm] <-> Nitrous oxide [cytosol]

52. Sodium proton antiporter (H:NA is 1.5) (periplasm)
   3 H+ [periplasm] + 2 Sodium [cytosol] -> 3 H+ [cytosol] + 2 Sodium [periplasm]

53. Sodium proton antiporter (H:NA is 2) (periplasm)
   2 H+ [periplasm] + Sodium [cytosol] -> 2 H+ [cytosol] + Sodium [periplasm]

54. NO transport (diffusion)
   Nitric oxide [periplasm] <-> Nitric oxide [cytosol]

55. O2 transport via diffusion (periplasm)
   O2 [periplasm] <-> O2 [cytosol]

56. SO2 transport via diffusion (periplasm)
   Sulfur dioxide [periplasm] <-> Sulfur dioxide [cytosol]

57. Thiosulfate transport via ABC system (periplasm), EC 3.6.3.25
   ATP C10H12N5O13P3 [cytosol] + H2O [cytosol] + Thiosulfate [periplasm] -> ADP C10H12N5O10P2 [cytosol] + H+ [cytosol] + Phosphate [cytosol] + Thiosulfate [cytosol]

58. Tungstate transport via ABC system (periplasm), EC 3.6.3.55
   ATP C10H12N5O13P3 [cytosol] + H2O [cytosol] + Tungstate [periplasm] -> ADP C10H12N5O10P2 [cytosol] + H+ [cytosol] + Tungstate [cytosol] + Phosphate [cytosol]

59. Cadmium (Cd+2) ABC transporter (periplasm), EC 3.6.3.3, 3.6.3.46
   ATP C10H12N5O13P3 [cytosol] + Cadmium [cytosol] + H2O [cytosol] -> ADP C10H12N5O10P2 [cytosol] + H+ [cytosol] + Cadmium [periplasm] + Phosphate [cytosol]

60. Cadmium (+2) transport in via permease (no H+)
   Cadmium [periplasm] -> Cadmium [cytosol]

61. Cobalt (Co+2) transport out via proton antiport (periplasm)
   Co2+ [cytosol] + H+ [periplasm] -> H+ [cytosol] + Co2+ [periplasm]

62. Cobalt transport in via permease (no H+)
   Co2+ [periplasm] -> Co2+ [cytosol]

63. Potassium ABC transporter (periplasm), EC 3.6.3.10, 3.6.3.12
   ATP C10H12N5O13P3 [cytosol] + H2O [cytosol] + Potassium [periplasm] -> ADP C10H12N5O10P2 [cytosol] + H+ [cytosol] + Phosphate [cytosol] + Potassium [cytosol]

64. Potassium transport out via proton antiport (periplasm)
   H+ [periplasm] + Potassium [cytosol] -> H+ [cytosol] + Potassium [periplasm]

65. Manganese (Mn+2) transport out via proton antiport (periplasm)
   H+ [periplasm] + Manganese [cytosol] -> H+ [cytosol] + Manganese [periplasm]

66. Manganese transport in via permease (no H+)
   Manganese [periplasm] -> Manganese [cytosol]

67. Nickle (Ni+2) ABC transporter (periplasm), EC 3.6.3.24
   ATP C10H12N5O13P3 [cytosol] + H2O [cytosol] + Nickel [cytosol] -> ADP C10H12N5O10P2 [cytosol] + H+ [cytosol] + Phosphate [cytosol] + Nickel [periplasm]

68. Nickel (+2) transport in via permease (no H+)
   Nickel [periplasm] -> Nickel [cytosol]

69. Nickle (Ni+2) transport out via proton antiport (periplasm)
   H+ [periplasm] + Nickel [cytosol] -> H+ [cytosol] + Nickel [periplasm]

70. Nitrite transport in via proton symport, reversible (periplasm)
   H+ [periplasm] + Nitrite [periplasm] <-> Nitrite [cytosol] + H+ [cytosol]

71. Nitrate transport in via nitrite antiport (periplasm)
   Nitrite [cytosol] + Nitrate [periplasm] -> Nitrate [cytosol] + Nitrite [periplasm]

72. Zinc (Zn+2) ABC transporter, efflux (periplasm), EC 3.6.3.5
   ATP C10H12N5O13P3 [cytosol] + H2O [cytosol] + Zinc [cytosol] -> ADP C10H12N5O10P2 [cytosol] + H+ [cytosol] + Phosphate [cytosol] + Zinc [periplasm]

73. Zinc (Zn+2) transport via ABC system (periplasm), EC 3.6.3.5
   ATP C10H12N5O13P3 [cytosol] + H2O [cytosol] + Zinc [periplasm] -> Zinc [cytosol] + ADP C10H12N5O10P2 [cytosol] + H+ [cytosol] + Phosphate [cytosol]

74. Zinc (Zn+2) transport out via proton antiport (periplasm)
   H+ [periplasm] + Zinc [cytosol] -> H+ [cytosol] + Zinc [periplasm]

Subsystem: Inorganic Ion Transport and Metabolism